Nucleotide excision repair - Nonlabens sp. MIC269
KEGG pathway nom03420
Organism: Nonlabens sp. MIC269 (Prokaryotes > Bacteria > Bacteroidota > Nonlabens)
The steps and any description are KEGG's general ones. This genome's genes are matched to them by orthology.
Class: Genetic Information Processing > Replication and repair

Genes:
* AAT17_05965: transcription-repair coupling factor [K03723; EC 5.6.2.4]
* AAT17_01485: excinuclease ABC subunit A [K03701]
* AAT17_11470: excinuclease ABC subunit A [K03701]
* AAT17_01650: excinuclease ABC subunit B [K03702]
* AAT17_05905: excinuclease ABC subunit C [K03703]
* AAT17_02740: ATP-dependent DNA helicase [K03657; EC 5.6.2.4]
* AAT17_06365: DNA polymerase I [K02335; EC 2.7.7.7]
* AAT17_11745: DNA ligase [K01972; EC 6.5.1.2]
